EMBL GEMs Muribaculum intestinale YL27: Reactions with no subsystem
Organism: Muribaculum intestinale YL27
12 reactions and 8 genes.

- H+ + NADH + Ammonium + Pyruvate → L-Alanine + H2O + NAD+ in the cytosol. L-alanine dehydrogenase (EC 1.4.1.1), encoded by A4V02_RS11565 [WP_068961552_1].
- 0.000215957 10-Formyltetrahydrofolate + 0.497466 L-Alanine + 0.000215957 S-Adenosyl-L-methionine + 0.286451 L-Arginine + 0.233442 L-Asparagine + 0.233442 L-Aspartate + 52.4155 ATP + 0.00504062 Calcium + 0.00504062 Chloride + 0.000557809 CoA + 9.68419e-05 Co2+ + 0.129292 CTP + 0.000686609 Cu2+ + 0.0886878 L-Cysteine + 0.0253397 DATP + 0.0261638 DCTP + 0.0261638 DGTP + 0.0253397 DTTP + 0.000215957 FAD + 0.00650293 Fe2+ + 0.00756142 Fe3+ + 0.254849 L-Glutamine + 0.254849 L-Glutamate + 0.59329 Glycine + 0.208303 GTP + 47.0666 H2O + 0.0917461 L-Histidine + 0.281354 L-Isoleucine + 0.189029 Potassium + 0.436303 L-Leucine + 0.332324 L-Lysine + 0.148832 L-Methionine + 0.00840103 Magnesium + 0.000215957 5,10-Methylenetetrahydrofolate + 0.000669178 Mn2+ + 9.68419e-05 Menaquinol 8 + 0.00177318 NAD+ + 0.000432883 NADP+ + 0.179414 L-Phenylalanine + 0.214074 L-Proline + 0.000215957 Pyridoxal 5'-phosphate + 0.000215957 Riboflavin + 0.208977 L-Serine + 0.004201 Sulfate + 0.000215957 5,6,7,8-Tetrahydrofolate + 0.000215957 Thiamine diphosphate + 0.245675 L-Threonine + 0.0550478 L-Tryptophan + 0.133541 L-Tyrosine + 0.0968419 Undecaprenyl-diphospho-N-acetylmuramoyl-(N-acetylglucosamine)-L-ala-D-glu-meso-2,6-diaminopimeloyl-D-ala-D-ala + 0.139553 UTP + 0.409798 L-Valine + 0.000330231 Zinc → 52.2462 ADP + 52.2462 H+ + 52.242 Phosphate + 0.749462 Diphosphate in the cytosol. Biomass reaction, no gene assigned.
- 5-Formamido-1-(5-phospho-D-ribosyl)imidazole-4-carboxamide → H2O + IMP in the cytosol. IMP cyclohydrolase (EC 3.5.4.10), encoded by purH [WP_068960379_1].
- 3-Phospho-D-glyceroyl phosphate + ADP ⇌ 3-Phospho-D-glycerate + ATP in the cytosol. Phosphoglycerate kinase, encoded by A4V02_RS07430 [WP_068960865_1].
- 3-Phospho-D-glycerate ⇌ D-Glycerate 2-phosphate in the cytosol. Phosphoglycerate mutase (EC 5.4.2.12), encoded by gpmI [WP_068961342_1].
- 2 Reduced glutathione + S-Sulfo-L-cysteine ⇌ L-Cysteine + Oxidized glutathione + H+ + Sulfite in the cytosol. SCYSSL, no gene assigned.
- 8 H+ + Sulfite + 3 Ferredoxin (reduced form 4:2) → 3 H2O + Hydrogen sulfide + 3 Ferredoxin (oxidized form 4:2) in the cytosol. Sulfite reductase (ferredoxin dependent), no gene assigned.
- CoA + Pyruvate + Ferredoxin (oxidized form 4:2) ⇌ Acetyl-CoA + CO2 + H+ + Ferredoxin (reduced form 4:2) in the cytosol. Pyruvate synthase, encoded by WP_068959748.1.
- H+ + NADH + 2 NADP+ + Ferredoxin (reduced form 4:2) → NAD+ + 2 NADPH + Ferredoxin (oxidized form 4:2) in the cytosol. Ferredoxin : nadp reductase, encoded by A4V02_RS09565 [WP_068962104_1].
- D-Fructose → D-Glucose in the cytosol. Xylose isomerase (EC 5.3.1.5), encoded by xylA [WP_068961931_1].
- L-Glutamate + Mercaptopyruvate → 2-Oxoglutarate + L-Cysteine in the cytosol. Cysteine transaminase irreversible (EC 2.6.1.3), no gene assigned.
- LL-2,6-Diaminoheptanedioate + 2-Oxoglutarate → L-Glutamate + H+ + H2O + 2,3,4,5-Tetrahydrodipicolinate in the cytosol. LL-diaminopimelate aminotransferase (EC 2.6.1.83), encoded by A4V02_RS07680 [WP_068960905_1].

Genes: A4V02_RS11565, A4V02_RS07680, A4V02_RS09565, purH, A4V02_RS07430, gpmI, WP_068959748.1, xylA